One subsystem of universal_model_io (krotlkpt/D_glgC_FBA), a genome-scale metabolic model of an organism or community that the file does not name: 253 reactions (part 2 of 2).
The model file names no subsystems; reactions are grouped by the subsystem or pathway that their identifiers have in BiGG, VMH, KEGG or MetaCyc, so a group may be only a fragment of its pathway.

reaction | equation | compartment | EC | gene rule | PMID
Palmitate ER export | Hexadecanoate (n-C16:0) [endoplasmic reticulum] → Hexadecanoate (n-C16:0) [cytosol] | several | - | - | -
Carnitine O-Acetyltransferase | Docosanoylcarnitine + CoA → L-Carnitine + Docosanoyl Coenzyme A | endoplasmic reticulum | - | - | -
Carnitine O-Acetyltransferase | Octadecatrienoylcarnitine + CoA → L-Carnitine + Alpha-Linolenoyl-CoA | endoplasmic reticulum | - | - | -
Carnitine O-Acetyltransferase | CoA + Gamma-linolenyl carnitine → L-Carnitine + Gamma-linolenoyl-CoA | endoplasmic reticulum | - | - | -
Carnitine O-Acetyltransferase | CoA + Dihomo-gamma-linolenyl carnitine → L-Carnitine + Dihomo-gamma-linolenyl coenzyme A | endoplasmic reticulum | - | - | -
HMR 3953 | 6-Phospho-D-gluconate [cytosol] → 6-Phospho-D-gluconate [endoplasmic reticulum] | several | - | - | -
HMR 7257 | Dolichol phosphate, human liver homolog [endoplasmic reticulum] → Dolichol phosphate, human liver homolog [cytosol] | several | - | - | -
HMR 7944 | Estrone 3-sulfate [cytosol] → Estrone 3-sulfate [endoplasmic reticulum] | several | - | - | -
HMR 7947 | Pregnenolone sulfate [cytosol] → Pregnenolone sulfate [endoplasmic reticulum] | several | - | - | -
HMR 7949 | Cholesterol sulfate [cytosol] → Cholesterol sulfate [endoplasmic reticulum] | several | - | - | -
HMR 9629 | Glycophosphatidylinositol (GPI) signal sequence (C-terminal peptide) [endoplasmic reticulum] → Glycophosphatidylinositol (GPI) signal sequence (C-terminal peptide) [cytosol] | several | - | - | -
HMR 9630 | M3Gacpail Prot Heparan Sulfate [endoplasmic reticulum] → M3Gacpail Prot Heparan Sulfate [cytosol] | several | - | - | -
HMR 9631 | ({[(mannosyl),(phosphoethanolaminyl)]-dimannosyl},{phosphoethanolaminyl})-mannosyl-glucosaminyl-acylphosphatidylinositol-Protein (M4B) [endoplasmic reticulum] → ({[(mannosyl),(phosphoethanolaminyl)]-dimannosyl},{phosphoethanolaminyl})-mannosyl-glucosaminyl-acylphosphatidylinositol-Protein (M4B) [cytosol] | several | - | - | -
HMR 9716 | Deoxycholoyl-CoA [endoplasmic reticulum] → Deoxycholoyl-CoA [cytosol] | several | - | - | -
Phosphatidyl-1D-myo-insoitol transport | Phosphatidyl 1D myo inositol L major C4440H7924O1300P100 [cytosol] → Phosphatidyl 1D myo inositol L major C4440H7924O1300P100 [endoplasmic reticulum] | several | - | - | -
Ceramide 1  C24  endoplasmic reticular transport | Ceramide 1 Sphinganinen C240 C42H85NO3 [cytosol] → Ceramide 1 Sphinganinen C240 C42H85NO3 [endoplasmic reticulum] | several | - | - | -
Ceramide 1  C26  endoplasmic reticular transport | Ceramide 1 Sphinganinen C260 C44H89NO3 [cytosol] → Ceramide 1 Sphinganinen C260 C44H89NO3 [endoplasmic reticulum] | several | - | - | -
Ceramide 2  C26  endoplasmic reticular transport | Ceramide 2 Phytosphingosinen C260 C44H89NO4 [cytosol] → Ceramide 2 Phytosphingosinen C260 C44H89NO4 [endoplasmic reticulum] | several | - | - | -
Dolichol phosphate endoplasmic reticular transport via proton symport | Dolichol phosphate C15H27O4P [cytosol] + H+ [cytosol] → Dolichol phosphate C15H27O4P [endoplasmic reticulum] + H+ [endoplasmic reticulum] | several | - | - | -
Ergosterol endoplasmic reticular transport | Ergosterol C28H44O [endoplasmic reticulum] → Ergosterol C28H44O [cytosol] | several | - | - | -
Ergosta 5 6 22 24  28  tetraen 3beta ol endoplamic reticular transport | Ergosta 5 7 22 24 28 tetraen 3beta ol C28H42O [cytosol] → Ergosta 5 7 22 24 28 tetraen 3beta ol C28H42O [endoplasmic reticulum] | several | - | - | -
Glucose 6 phosphate endoplasmic reticular transport via diffusion | D-Glucose 6-phosphate [cytosol] → D-Glucose 6-phosphate [endoplasmic reticulum] | several | - | - | -
Mannan endoplasmic reticulum transport via diffusion | Mannan C6H10O5 [cytosol] → Mannan C6H10O5 [endoplasmic reticulum] | several | - | - | -
O2  transport  endoplasmic reticulum | O2 [cytosol] → O2 [endoplasmic reticulum] | several | - | - | -
Sphinganine 1 phosphate endoplasmic reticular transport | Sphinganine 1 phosphate C18H39NO5P [cytosol] → Sphinganine 1 phosphate C18H39NO5P [endoplasmic reticulum] | several | - | - | -
Squalene 2 3 epoxide endoplamic reticular transport | S Squalene 2 3 epoxide C30H50O [endoplasmic reticulum] → S Squalene 2 3 epoxide C30H50O [cytosol] | several | - | - | -
11-deoxycorticosterone intracellular transport | 11-Deoxycorticosterone [cytosol] → 11-Deoxycorticosterone [endoplasmic reticulum] | several | - | - | -
Glucuronidated compound transport | 5alpha-Dihydrotestosterone glucuronide [cytosol] → 5alpha-Dihydrotestosterone glucuronide [endoplasmic reticulum] | several | - | - | -
Cholesterol precursor intracellular transport | Cholesta-5,7-dien-3beta-ol [endoplasmic reticulum] → Cholesta-5,7-dien-3beta-ol [cytosol] | several | - | - | -
Acetaldehyde reversible transport (ER) | Acetaldehyde [endoplasmic reticulum] → Acetaldehyde [cytosol] | several | - | - | -
Acetyl-coa transport | Acetyl-CoA [cytosol] → Acetyl-CoA [endoplasmic reticulum] | several | - | - | -
AMP transporter, endoplasmic reticulum | AMP C10H12N5O7P [cytosol] → AMP C10H12N5O7P [endoplasmic reticulum] | several | - | - | -
Glucuronidated compound transport (ER) | Androsterone glucuronide [cytosol] → Androsterone glucuronide [endoplasmic reticulum] | several | - | - | -
Androsterone intracellular transport | Andrstrn c [endoplasmic reticulum] → Andrstrn c [cytosol] | several | - | - | -
ADP/ATP transporter, endoplasmic reticulum | ADP C10H12N5O10P2 [endoplasmic reticulum] + ATP C10H12N5O13P3 [cytosol] → ADP C10H12N5O10P2 [cytosol] + ATP C10H12N5O13P3 [endoplasmic reticulum] | several | 2.7.4.6 | - | -
Asn-X-Ser/Thr transport (from ER to lysosome) | Asn X Ser FSLASH Thr l [endoplasmic reticulum] → Asn X Ser FSLASH Thr l [compartment l] | several | - | - | -
Benzene transporter, endoplasmic reticulum | Benzoate [cytosol] → Benzoate [endoplasmic reticulum] | several | - | - | -
Carbamoyl phosphate transport, endoplasmic reticulum | Carbamoyl phosphate [cytosol] + Phosphate [cytosol] + Diphosphate [cytosol] → Carbamoyl phosphate [endoplasmic reticulum] + Phosphate [endoplasmic reticulum] + Diphosphate [endoplasmic reticulum] | several | - | - | -
Cortisol intracellular transport | Crtsl c [cytosol] → Crtsl c [endoplasmic reticulum] | several | - | - | -
Corticosterone intracellular transport | Corticosterone [cytosol] → Corticosterone [endoplasmic reticulum] | several | - | - | -
Diacylglycerol ER export | Diacylglycerol (homo sapiens) [endoplasmic reticulum] → Diacylglycerol (homo sapiens) [cytosol] | several | - | - | -
Dehydroepiandrosterone transport | Dehydroepiandrosterone [endoplasmic reticulum] → Dehydroepiandrosterone [cytosol] | several | - | - | -
Glucuronidated compound transport | 17beta-estradiol 3-glucosiduronic acid [cytosol] → 17beta-estradiol 3-glucosiduronic acid [endoplasmic reticulum] | several | - | - | -
FADH2 transporter, endoplasmic reticulum | FADH2 [cytosol] → FADH2 [endoplasmic reticulum] | several | - | - | -
FAD transporter, endoplasmic reticulum | FAD [endoplasmic reticulum] → FAD [cytosol] | several | - | - | -
Glucosaminyl-acylphosphatidylinositol ER flippase | Glucosaminyl-acylphosphatidylinositol [cytosol] → Glucosaminyl-acylphosphatidylinositol [endoplasmic reticulum] | several | - | - | -
D-glucurono-6,3-lactone transport, endoplasmic reticulum | D-glucurono-6,3-lactone [cytosol] → D-glucurono-6,3-lactone [endoplasmic reticulum] | several | - | - | -
Glutathione transport via diffusion | Reduced glutathione [cytosol] → Reduced glutathione [endoplasmic reticulum] | several | - | - | -
Gulonolactone endoplasmic reticular transport | L-Gulono-1,4-lactone [cytosol] → L-Gulono-1,4-lactone [endoplasmic reticulum] | several | - | - | -
L-gulonate endoplasmic reticular export | L-gulonate [endoplasmic reticulum] → L-gulonate [cytosol] | several | - | - | -
H transporter, endoplasmic reticulum | H+ [cytosol] → H+ [endoplasmic reticulum] | several | - | - | -
Isopentenyl diphosphate transport (ER) | Isopentenyl diphosphate [endoplasmic reticulum] → Isopentenyl diphosphate [cytosol] | several | - | - | -
Leukotriene intracellular transport | Leukotriene A4 cytosol [cytosol] → Leukotriene A4 cytosol [endoplasmic reticulum] | several | - | - | -
Mannose efflux from endoplasmic reticulum | D-Mannose [endoplasmic reticulum] → D-Mannose [cytosol] | several | - | - | -
Phosphatidate scramblase | Phosphatidic acid (homo sapiens) [cytosol] → Phosphatidic acid (homo sapiens) [endoplasmic reticulum] | several | - | - | -
Phosphatidylcholine scramblase | Phosphatidylcholine (homo sapiens) [cytosol] → Phosphatidylcholine (homo sapiens) [endoplasmic reticulum] | several | - | - | -
Diphosphate transporter, endoplasmic reticulum | Diphosphate [cytosol] → Diphosphate [endoplasmic reticulum] | several | - | - | -
Pregnenolone intracellular transport | Prgnlone c [cytosol] → Prgnlone c [endoplasmic reticulum] | several | - | - | -
Prostaglandin I2 transport (ER) | Prostaglandin I2 [cytosol] → Prostaglandin I2 [endoplasmic reticulum] | several | - | - | -
Phosphatidylserine scramblase | Phosphatidylserine (homo sapiens) [cytosol] → Phosphatidylserine (homo sapiens) [endoplasmic reticulum] | several | - | - | -
Retinoyl glucuronide efflux (13-cis) from ER | 13-cis-retinoyl glucuronide [endoplasmic reticulum] → 13-cis-retinoyl glucuronide [cytosol] | several | - | - | -
Retinoyl glucuronide efflux (13-cis) | 13-cis-retinoyl glucuronide [cytosol] → 13-cis-retinoyl glucuronide [extracellular space] | several | - | - | -
Sphinganine intracellular transport | Sphinganine C18H40NO2 [endoplasmic reticulum] → Sphinganine C18H40NO2 [cytosol] | several | - | - | -
Sphingosine intracellular transport | Sphingosine cytosol [cytosol] → Sphingosine cytosol [endoplasmic reticulum] | several | - | - | -
Sphingosine-1-phosphate transport | Sphingosine 1-phosphate [cytosol] → Sphingosine 1-phosphate [endoplasmic reticulum] | several | - | - | -
Trimethyl-L-lysine transport (ER to cytosol) | N6,N6,N6-Trimethyl-L-lysine [endoplasmic reticulum] → N6,N6,N6-Trimethyl-L-lysine [cytosol] | several | - | - | -
Lipid, flip-flop intracellular transport | 3alpha,7alpha-Dihydroxy-5beta-cholestane [cytosol] → 3alpha,7alpha-Dihydroxy-5beta-cholestane [endoplasmic reticulum] | several | - | - | -
Lipid, flip-flop intracellular transport | 7alpha,12alpha-Dihydroxycholest-4-en-3-one [mitochondrion] → 7alpha,12alpha-Dihydroxycholest-4-en-3-one [endoplasmic reticulum] | several | - | - | -
27 trihydroxy cholesterol transport | 7-alpha,27-Dihydroxycholesterol [endoplasmic reticulum] → 7-alpha,27-Dihydroxycholesterol [cytosol] | several | - | - | -
Ceramide transport protein | N-acylsphingosine [cytosol] → N-acylsphingosine [endoplasmic reticulum] | several | - | - | -
Ceramide transport protein | D-glucosyl-N-acylsphingosine [cytosol] → D-glucosyl-N-acylsphingosine [endoplasmic reticulum] | several | - | - | -
Glucose 6-phosphate, inorganic phosphate antiport, endoplasmic reticular transport | D-Glucose 6-phosphate [cytosol] + Phosphate [endoplasmic reticulum] → D-Glucose 6-phosphate [endoplasmic reticulum] + Phosphate [cytosol] | several | - | - | -
Glucosaminyl-acylphosphatidylinositol ER flippase | Glucosaminyl-acylphosphatidylinositol [cytosol] → Glucosaminyl-acylphosphatidylinositol [endoplasmic reticulum] | several | - | - | -
Hydrogen peroxide transport, endoplasmic reticulum | Hydrogen peroxide [cytosol] → Hydrogen peroxide [endoplasmic reticulum] | several | - | - | -
Transport of 5-HPETE into the enterocytes | 2 5-Hydroperoxy-6-trans-8,11,14-cis-eicosatetraenoate [cytosol] → 2 5-Hydroperoxy-6-trans-8,11,14-cis-eicosatetraenoate [endoplasmic reticulum] | several | - | - | -
Transport of octadecenoyl coA into the enterocytes | 2 Octadecenoate (n-C18:1) [cytosol] → 2 Octadecenoate (n-C18:1) [endoplasmic reticulum] | several | - | - | -
Phosphatidylserine scramblase | Phosphatidylserine [cytosol] → Phosphatidylserine [endoplasmic reticulum] | several | - | - | -
Transport reaction | Myo-Inositol [cytosol] → Myo-Inositol [endoplasmic reticulum] | several | - | - | -
Solute carrier family 27 (fatty acid transporter), member 5 TCDB:4.C.1.1.5 TCDB:4.C.1.1.8 | Stearidonic acid C18:4, n-3 [compartment l] → Stearidonic acid C18:4, n-3 [endoplasmic reticulum] | several | - | - | -
Transport reaction | 3alpha,7alpha,12alpha-Trihydroxy-5beta-cholestanoate [cytosol] → 3alpha,7alpha,12alpha-Trihydroxy-5beta-cholestanoate [endoplasmic reticulum] | several | - | - | -
Transport reaction | Chenodeoxycholoyl coenzyme a [endoplasmic reticulum] → Chenodeoxycholoyl coenzyme a [cytosol] | several | - | - | -
Transport reaction | ApoA1 [cytosol] → ApoA1 [endoplasmic reticulum] | several | - | - | -
Vesicular transport | Hexadecenoate (n-C16:1) [compartment l] → Hexadecenoate (n-C16:1) [endoplasmic reticulum] | several | - | - | -
Postulated Transport Reaction | CMP C9H12N3O8P [cytosol] → CMP C9H12N3O8P [endoplasmic reticulum] | several | - | - | -
Transport Reaction | N-Acetyl-D-glucosamine [compartment l] → N-Acetyl-D-glucosamine [endoplasmic reticulum] | several | - | - | -
Transport Reaction | Hexadecanoate (n-C16:0) [compartment l] → Hexadecanoate (n-C16:0) [endoplasmic reticulum] | several | - | - | -
Transport of Palmitoyl Coenzyme A | 2 Palmitoyl-CoA (n-C16:0CoA) [cytosol] → 2 Palmitoyl-CoA (n-C16:0CoA) [endoplasmic reticulum] | several | - | - | -
Transport of Prostaglandin E2, Endoplasmatic Reticulum | Prostaglandin E2 [endoplasmic reticulum] → Prostaglandin E2 [cytosol] | several | - | - | -
Transport of 15(R)-HEPE, Endoplasmatic Reticulum, Active Transport | 15(R)-HEPE [endoplasmic reticulum] + ATP C10H12N5O13P3 [endoplasmic reticulum] + H2O [endoplasmic reticulum] → 15(R)-HEPE [cytosol] + ADP C10H12N5O10P2 [endoplasmic reticulum] + H+ [endoplasmic reticulum] + Phosphate [endoplasmic reticulum] | several | - | - | -
Transport of 12 Hydroxy Arachidonic Acid, Endoplasmatic Reticulum, Active Transport | 12 hydroxy arachidonic acid [endoplasmic reticulum] + ATP C10H12N5O13P3 [endoplasmic reticulum] + H2O [endoplasmic reticulum] → 12 hydroxy arachidonic acid [cytosol] + ADP C10H12N5O10P2 [endoplasmic reticulum] + H+ [endoplasmic reticulum] + Phosphate [endoplasmic reticulum] | several | - | - | -
Transport of 18 Hydroxy Arachidonic Acid, Endoplasmatic Reticulum, Active Transport | 18 hydroxy arachidonic acid [endoplasmic reticulum] + ATP C10H12N5O13P3 [endoplasmic reticulum] + H2O [endoplasmic reticulum] → 18 hydroxy arachidonic acid [cytosol] + ADP C10H12N5O10P2 [endoplasmic reticulum] + H+ [endoplasmic reticulum] + Phosphate [endoplasmic reticulum] | several | - | - | -
Transport of 16Alpha-Hydroxydehydroepiandrosterone, Endoplasmatic Reticulum | ATP C10H12N5O13P3 [cytosol] + 16alpha-hydroxydehydroepiandrosterone [endoplasmic reticulum] + H2O [cytosol] → ADP C10H12N5O10P2 [cytosol] + 16alpha-hydroxydehydroepiandrosterone [cytosol] + H+ [cytosol] + Phosphate [cytosol] | several | - | - | -
Transport of Cholesterol-Ester-Palm, Endoplasmatic Reticulum, within Lipoproteins | Cholesterol-ester-palm [endoplasmic reticulum] → Cholesterol-ester-palm [cytosol] | several | - | - | -
Transport of Lanosterol, Endoplasmic Reticulum | Lanosterol C30H50O [endoplasmic reticulum] → Lanosterol C30H50O [cytosol] | several | - | - | -
Omega Hydroxy Testosterone Transport | W hydroxy testosterone; 19-Hydroxytestosterone [cytosol] → W hydroxy testosterone; 19-Hydroxytestosterone [endoplasmic reticulum] | several | - | - | -
UDPgalactose Transport, Endoplasmatic Reticulum | UDPgalactose [cytosol] → UDPgalactose [endoplasmic reticulum] | several | - | - | -
Dihydroceramide Transport, Endoplasmatic Reticulum | Dihydroceramide (homo sapiens) [cytosol] → Dihydroceramide (homo sapiens) [endoplasmic reticulum] | several | - | - | -
Phytosphingosine Transport, from Er to Cytosol (Flippase?) | Phytosphingosine [endoplasmic reticulum] → Phytosphingosine [cytosol] | several | - | - | -
HMR 0966 | 5(S)-HETE [cytosol] → 5(S)-HETE [endoplasmic reticulum] | several | - | - | -
HMR 1331 | Prostaglandin D2 [cytosol] → Prostaglandin D2 [endoplasmic reticulum] | several | - | - | -
HMR 2569 | Timnodonic acid C20:5, n-3 [cytosol] → Timnodonic acid C20:5, n-3 [endoplasmic reticulum] | several | - | - | -
Carnitine O-Acetyltransferase | CoA + Stearoylcarnitine → L-Carnitine + Stearoyl-CoA (n-C18:0CoA) | endoplasmic reticulum | - | - | -
HMR 6629 | All-trans-Retinol [cytosol] → All-trans-Retinol [endoplasmic reticulum] | several | - | - | -
HMR 9625 | 1,2-Diacylglycerol-Ld-Pe-Pool [endoplasmic reticulum] → 1,2-Diacylglycerol-Ld-Pe-Pool [cytosol] | several | - | - | -
HMR 9626 | Sulfate [endoplasmic reticulum] → Sulfate [cytosol] | several | - | - | -
HMR 9627 | Galactosyl glucosyl ceramide [endoplasmic reticulum] → Galactosyl glucosyl ceramide [cytosol] | several | - | - | -
HMR 9628 | Oxidized glutathione [endoplasmic reticulum] → Oxidized glutathione [cytosol] | several | - | - | -
HMR 9634 | Ethanolamine phosphate C2H7NO4P [endoplasmic reticulum] → Ethanolamine phosphate C2H7NO4P [cytosol] | several | - | - | -
12dgr LM transport | 1 2 Diacylglycerol L major C3840H6924O500 [cytosol] → 1 2 Diacylglycerol L major C3840H6924O500 [endoplasmic reticulum] | several | - | - | -
Dgmp transport | DGMP C10H12N5O7P [cytosol] → DGMP C10H12N5O7P [endoplasmic reticulum] | several | - | - | -
Gmp transport | GMP C10H12N5O8P [cytosol] → GMP C10H12N5O8P [endoplasmic reticulum] | several | - | - | -
Dgdp transport | DGDP C10H12N5O10P2 [cytosol] → DGDP C10H12N5O10P2 [endoplasmic reticulum] | several | - | - | -
UDPGlcA endoplasmic reticulum transport via UMP antiport | UDP-D-glucuronate [endoplasmic reticulum] + UMP C9H11N2O9P [cytosol] → UDP-D-glucuronate [cytosol] + UMP C9H11N2O9P [endoplasmic reticulum] | several | - | - | -
Utilized transport | UDP-D-glucuronate [cytosol] → UDP-D-glucuronate [endoplasmic reticulum] | several | - | - | -
UDP-GalNAc endoplasmic reticulum transport via CMP antiport | UDP-N-acetyl-D-galactosamine [cytosol] + UMP C9H11N2O9P [endoplasmic reticulum] → UDP-N-acetyl-D-galactosamine [endoplasmic reticulum] + UMP C9H11N2O9P [cytosol] | several | - | - | -
UMP transport (ER) | UMP C9H11N2O9P [cytosol] → UMP C9H11N2O9P [endoplasmic reticulum] | several | - | - | -
UDP-Glc endoplasmic reticulum transport via CMP antiport | UDPglucose [cytosol] + UMP C9H11N2O9P [endoplasmic reticulum] → UDPglucose [endoplasmic reticulum] + UMP C9H11N2O9P [cytosol] | several | - | - | -
UDP-Xyl endoplasmic reticular transport via CMP antiport | UDP-D-xylose [cytosol] + UMP C9H11N2O9P [endoplasmic reticulum] → UDP-D-xylose [endoplasmic reticulum] + UMP C9H11N2O9P [cytosol] | several | - | - | -
Drug/Metabolite Transporter (DMT) TCDB:2.A.7.12.7 | UDP-N-acetyl-D-glucosamine [cytosol] + UMP C9H11N2O9P [endoplasmic reticulum] → UDP-N-acetyl-D-glucosamine [endoplasmic reticulum] + UMP C9H11N2O9P [cytosol] | several | - | - | -
HMR 6385 | UDPgalactose [cytosol] + UMP C9H11N2O9P [endoplasmic reticulum] → UDPgalactose [endoplasmic reticulum] + UMP C9H11N2O9P [cytosol] | several | - | - | -
Lipid, flip-flop intracellular transport | 7alpha-Hydroxycholest-4-en-3-one [cytosol] → 7alpha-Hydroxycholest-4-en-3-one [endoplasmic reticulum] | several | - | - | -
Active transport | ATP C10H12N5O13P3 [endoplasmic reticulum] + H2O [endoplasmic reticulum] + 7alpha-Hydroxycholest-4-en-3-one [endoplasmic reticulum] → ADP C10H12N5O10P2 [endoplasmic reticulum] + H+ [endoplasmic reticulum] + Phosphate [endoplasmic reticulum] + 7alpha-Hydroxycholest-4-en-3-one [cytosol] | several | - | - | -
Transport of 3Alpha-Hydroxy-5Beta-Androstan-17-One, Endoplasmatic Reticulum | 3alpha-Hydroxy-5beta-androstan-17-one [endoplasmic reticulum] + ATP C10H12N5O13P3 [cytosol] + H2O [cytosol] → ADP C10H12N5O10P2 [cytosol] + 3alpha-Hydroxy-5beta-androstan-17-one [cytosol] + H+ [cytosol] + Phosphate [cytosol] | several | - | - | -
HMR 9177 | 3alpha-Hydroxy-5beta-androstan-17-one [cytosol] → 3alpha-Hydroxy-5beta-androstan-17-one [endoplasmic reticulum] | several | - | - | -

Subsystem: Transport, Endoplasmic Reticular